Phenylalanine metabolism in Haemophilus influenzae 6P18H1
Subsystem of AGORA2 Haemophilus influenzae 6P18H1, a genome-scale metabolic model of Haemophilus influenzae 6P18H1, version 2.01. It holds 11 reactions and 13 genes.
Reactions are grouped by the subsystem they have in other AGORA2 strains.

- D-Erythrose 4-phosphate + H2O + Phosphoenolpyruvate => 2-Dehydro-3-deoxy-D-arabino-heptonate 7-phosphate + phosphate in the cytoplasm. 3-deoxy-D-arabino-heptulosonate 7-phosphate synthetase (EC 4.1.2.15), encoded by unknown gene and CGSHI6P18H1_RS07505 and unknown gene.
- 2-Dehydro-3-deoxy-D-arabino-heptonate 7-phosphate => 3-Dehydroquinate + phosphate in the cytoplasm. 3-dehydroquinate synthase (EC 4.2.3.4), encoded by CGSHI6P18H1_RS02760.
- 3-Dehydroquinate => 3-Dehydroshikimate + H2O in the cytoplasm. 3-dehydroquinate dehydratase, irreversible (EC 4.2.1.10), encoded by CGSHI6P18H1_RS08675.
- 3-Dehydroshikimate + H+ + NADPH <=> NADP+ + Shikimate in the cytoplasm. shikimate dehydrogenase (EC 1.1.1.25), encoded by CGSHI6P18H1_RS00530 or CGSHI6P18H1_RS01000.
- ATP + Shikimate => ADP + H+ + Shikimate 5-phosphate in the cytoplasm. shikimate kinase (EC 2.7.1.71), encoded by 521004.3.1384_1.peg.
- Phosphoenolpyruvate + Shikimate 5-phosphate <=> 5-O-(1-Carboxyvinyl)-3-phosphoshikimate + phosphate in the cytoplasm. 3-phosphoshikimate 1-carboxyvinyltransferase (EC 2.5.1.19), encoded by 521004.3.1776_6.peg.
- 5-O-(1-Carboxyvinyl)-3-phosphoshikimate => chorismate + phosphate in the cytoplasm. chorismate synthase (EC 4.2.3.5), encoded by 521004.3.1373_9.peg.
- chorismate => Prephenate in the cytoplasm. chorismate mutase (EC 5.4.99.5), encoded by 521004.3.1075_10_13.peg or 521004.3.1284_10_23.peg.
- L-Arogenate + Oxaloacetate <=> L-aspartate + Prephenate in the cytoplasm. L-arogenate:2-oxoglutarate aminotransferase (EC 2.6.1.57), encoded by 521004.3.1053_17_20.peg or 521004.3.1053_17_20.peg or 521004.3.525_20.peg or 521004.3.972_21.peg.
- H+ + Prephenate => CO2 + H2O + keto-phenylpyruvate in the cytoplasm. prephenate dehydratase (EC 4.2.1.51), encoded by 521004.3.1075_10_13.peg.
- 2-Oxoglutarate + L-phenylalanine <=> L-glutamate + keto-phenylpyruvate in the cytoplasm. Phenylalanine Transaminase (EC 2.6.1.1, 2.6.1.42, 2.6.1.5, 2.6.1.57, 2.6.1.58, 2.6.1.9), encoded by 521004.3.1053_17_20.peg or 521004.3.1053_17_20.peg or 521004.3.525_20.peg or 521004.3.972_21.peg.